One subsystem of EMBL GEMs Peptostreptococcus stomatis DSM 17678, a genome-scale metabolic model of Peptostreptococcus stomatis DSM 17678: 65 reactions and 46 genes.
The model file names no subsystems; reactions are grouped by the subsystem or pathway that their identifiers have in BiGG, VMH, KEGG or MetaCyc, so a group may be only a fragment of its pathway.

1. L-arabinose transport via ABC system, EC 3.6.3.17
   ATP [cytosol] + H2O [cytosol] + L-Arabinose [extracellular space] → ADP [cytosol] + L-Arabinose [cytosol] + H+ [cytosol] + Phosphate [cytosol]
   Genes: HMPREF0634_RS02780

2. L-arabinose transport via proton symport
   L-Arabinose [extracellular space] + H+ [extracellular space] ⇌ L-Arabinose [cytosol] + H+ [cytosol]

3. L aspartate reversible transport via proton symport
   L-Aspartate [extracellular space] + H+ [extracellular space] ⇌ L-Aspartate [cytosol] + H+ [cytosol]
   Genes: HMPREF0634_RS07730

4. Calcium efflux  via ABC system, EC 3.6.3, 3.6.3.8
   ATP [cytosol] + Calcium [cytosol] + H2O [cytosol] → ADP [cytosol] + H+ [cytosol] + Phosphate [cytosol] + Calcium [extracellular space]
   Genes: HMPREF0634_RS04750

5. Cadmium transport out via ABC system, EC 3.6.3.46
   ATP [cytosol] + Cadmium [cytosol] + H2O [cytosol] → ADP [cytosol] + H+ [cytosol] + Phosphate [cytosol] + Cadmium [extracellular space]
   Genes: HMPREF0634_RS01190 or WP_040565937.1

6. Choline transport via ABC system
   ATP [cytosol] + H2O [cytosol] + Choline [extracellular space] → ADP [cytosol] + Choline [cytosol] + H+ [cytosol] + Phosphate [cytosol]
   Genes: HMPREF0634_RS10055 and WP_040565904.1

7. Citrulline reversible transport via proton symport
   H+ [extracellular space] + L-Citrulline [extracellular space] ⇌ L-Citrulline [cytosol] + H+ [cytosol]

8. Citrate transport in via Zn complex
   Citrate [extracellular space] + H+ [extracellular space] + Zinc [extracellular space] → Citrate [cytosol] + H+ [cytosol] + Zinc [cytosol]

9. CMP transport inout via proton symport
   CMP [extracellular space] + H+ [extracellular space] ⇌ CMP [cytosol] + H+ [cytosol]

10. COAt
   CoA [extracellular space] ⇌ CoA [cytosol]

11. D-alanine transport via proton symport
   D-Alanine [extracellular space] + H+ [extracellular space] ⇌ D-Alanine [cytosol] + H+ [cytosol]
   Genes: HMPREF0634_RS03170 or HMPREF0634_RS01895

12. Dodecanoate transport via proton symport
   Dodecanoate (n-C12:0) [periplasm] + H+ [periplasm] → Dodecanoate (n-C12:0) [cytosol] + H+ [cytosol]

13. Dextrin transport in via proton symport
   H+ [extracellular space] + Dextrin [extracellular space] → H+ [cytosol] + Dextrin [cytosol]

14. D-serine transport via proton symport
   H+ [extracellular space] + D-Serine [extracellular space] ⇌ H+ [cytosol] + D-Serine [cytosol]
   Genes: HMPREF0634_RS03170

15. Iron (II) transport via ABC system
   ATP [cytosol] + H2O [cytosol] + Fe2+ [extracellular space] → ADP [cytosol] + Fe2+ [cytosol] + H+ [cytosol] + Phosphate [cytosol]
   Genes: obgE or feoB or feoB or (feoB and HMPREF0634_RS02960)

16. Ferric iron uptake, plasma membrane
   Fe3+ [extracellular space] → Fe3+ [cytosol]

17. Folate transport via proton simport
   H+ [extracellular space] + Folate [extracellular space] ⇌ H+ [cytosol] + Folate [cytosol]

18. D-fructose transport via PEP:Pyr PTS
   Phosphoenolpyruvate [cytosol] + D-Fructose [extracellular space] → D-Fructose 1-phosphate [cytosol] + Pyruvate [cytosol]
   Genes: HMPREF0634_RS03480 or (HMPREF0634_RS03480 and ptsP and HMPREF0634_RS03985)

19. Galactitol transport via PEP:Pyr PTS
   Phosphoenolpyruvate [cytosol] + Galactitol [extracellular space] → Galactitol 1-phosphate [cytosol] + Pyruvate [cytosol]

20. D-glucose transport via PEP:Pyr PTS
   Phosphoenolpyruvate [cytosol] + D-Glucose [extracellular space] → D-Glucose 6-phosphate [cytosol] + Pyruvate [cytosol]
   Genes: ptsP and HMPREF0634_RS04345 and HMPREF0634_RS03985

21. D-glucuronate transport via proton symport, reversible
   D-Glucuronate [extracellular space] + H+ [extracellular space] ⇌ D-Glucuronate [cytosol] + H+ [cytosol]

22. L-glutamate transport via ABC system, EC 3.6.3.21
   ATP [cytosol] + H2O [cytosol] + L-Glutamate [extracellular space] → ADP [cytosol] + L-Glutamate [cytosol] + H+ [cytosol] + Phosphate [cytosol]
   Genes: HMPREF0634_RS08070 and HMPREF0634_RS08075

23. L glutamate transport via proton symport  reversible
   L-Glutamate [extracellular space] + H+ [extracellular space] ⇌ L-Glutamate [cytosol] + H+ [cytosol]
   Genes: HMPREF0634_RS05545 or HMPREF0634_RS07730

24. Na+/glutamate symport
   L-Glutamate [extracellular space] + Sodium [extracellular space] → L-Glutamate [cytosol] + Sodium [cytosol]
   Genes: HMPREF0634_RS05545 or HMPREF0634_RS07730

25. Glycine betaine transport via ABC system
   ATP [cytosol] + H2O [cytosol] + Glycine betaine [extracellular space] → ADP [cytosol] + Glycine betaine [cytosol] + H+ [cytosol] + Phosphate [cytosol]
   Genes: HMPREF0634_RS10055 and WP_040565904.1

26. Glycine betaine transport via proton symport, reversible
   Glycine betaine [extracellular space] + H+ [extracellular space] ⇌ Glycine betaine [cytosol] + H+ [cytosol]

27. Glycogen transport in
   Glycogen [extracellular space] → Glycogen [cytosol]

28. Hexadecanoate transport via proton symport
   H+ [periplasm] + Hexadecanoate (n-C16:0) [periplasm] → H+ [cytosol] + Hexadecanoate (n-C16:0) [cytosol]

29. L histidine reversible transport via proton symport
   H+ [extracellular space] + L-Histidine [extracellular space] ⇌ H+ [cytosol] + L-Histidine [cytosol]

30. Indoleacetaldehyde transport  extracellular
   Indole 3 acetaldehyde [cytosol] ⇌ Indole 3 acetaldehyde [extracellular space]

31. L isoleucine reversible transport via proton symport
   H+ [extracellular space] + L-Isoleucine [extracellular space] ⇌ H+ [cytosol] + L-Isoleucine [cytosol]
   Genes: brnQ

32. L leucine reversible transport via proton symport
   H+ [extracellular space] + L-Leucine [extracellular space] ⇌ H+ [cytosol] + L-Leucine [cytosol]
   Genes: brnQ

33. L-leucine transport in via sodium symport
   L-Leucine [periplasm] + Sodium [periplasm] ⇌ L-Leucine [cytosol] + Sodium [cytosol]

34. Malate HNa lactate antiporter
   L-Lactate [cytosol] + Sodium [cytosol] + 2 H+ [extracellular space] + L-Malate [extracellular space] → 2 H+ [cytosol] + L-Malate [cytosol] + L-Lactate [extracellular space] + Sodium [extracellular space]
   Genes: HMPREF0634_RS06955

35. MAN6P transport inout via proton symport
   H+ [extracellular space] + D-Mannose 6-phosphate [extracellular space] ⇌ H+ [cytosol] + D-Mannose 6-phosphate [cytosol]

36. L-methionine transport via ABC system
   ATP [cytosol] + H2O [cytosol] + L-Methionine [extracellular space] → ADP [cytosol] + H+ [cytosol] + L-Methionine [cytosol] + Phosphate [cytosol]
   Genes: HMPREF0634_RS00900 and HMPREF0634_RS00905 and HMPREF0634_RS00895

37. L methionine S oxide transport via ABC system
   ATP [cytosol] + H2O [cytosol] + L Methionine S oxide [extracellular space] → ADP [cytosol] + H+ [cytosol] + Phosphate [cytosol] + L Methionine S oxide [cytosol]
   Genes: HMPREF0634_RS00900 and HMPREF0634_RS00905 and HMPREF0634_RS00895

38. Magnesium transport via ABC system, EC 3.6.3.2
   ATP [cytosol] + H2O [cytosol] + Magnesium [extracellular space] → ADP [cytosol] + H+ [cytosol] + Magnesium [cytosol] + Phosphate [cytosol]
   Genes: HMPREF0634_RS04710

39. Magnesium transport in/out via permease (no H+)
   Magnesium [extracellular space] → Magnesium [cytosol]
   Genes: mgtE

40. Manganese transport in via proton symport
   H+ [extracellular space] + Mn2+ [extracellular space] → H+ [cytosol] + Mn2+ [cytosol]

41. Sodium proton antiporter (H:NA is 2)
   Sodium [cytosol] + 2 H+ [extracellular space] → 2 H+ [cytosol] + Sodium [extracellular space]
   Genes: WP_007787976.1 and HMPREF0634_RS06955

42. O-antigen unit (O5) translocase
   H+ [periplasm] + Undecaprenyl diphosphate galactose-rhamnose-mannose-abequose-acetyl [cytosol] → H+ [cytosol] + Undecaprenyl diphosphate galactose-rhamnose-mannose-abequose-acetyl [periplasm]

43. O-antigen unit (O5) translocase
   Undecaprenyl diphosphate galactose-rhamnose-mannose-abequose-acetyl [periplasm] → Undecaprenyl diphosphate galactose-rhamnose-mannose-abequose-acetyl [extracellular space]

44. Octadecenoate transport via proton symport
   H+ [periplasm] + Octadecenoate (n-C18:1) [periplasm] → H+ [cytosol] + Octadecenoate (n-C18:1) [cytosol]

45. Pdima translocase
   Phthiocerol dimycocerosate A (Mtb) [cytosol] → Phthiocerol dimycocerosate A (Mtb) [extracellular space]

46. Phosphate transport in/out via three Na+ symporter
   3 Sodium [extracellular space] + Phosphate [extracellular space] → 3 Sodium [cytosol] + Phosphate [cytosol]
   Genes: HMPREF0634_RS05640

47. L-proline transport via ABC system
   ATP [cytosol] + H2O [cytosol] + L-Proline [extracellular space] → ADP [cytosol] + H+ [cytosol] + Phosphate [cytosol] + L-Proline [cytosol]
   Genes: HMPREF0634_RS10055 and WP_040565904.1

48. D ribose transport out via ABC system
   ATP [cytosol] + H2O [cytosol] + D-Ribose [cytosol] → ADP [cytosol] + H+ [cytosol] + Phosphate [cytosol] + D-Ribose [extracellular space]

49. Riboflavin transport in via proton symport
   H+ [extracellular space] + Riboflavin [extracellular space] → H+ [cytosol] + Riboflavin [cytosol]
   Genes: HMPREF0634_RS02895

50. Ferredoxin:NAD oxidoreductase ( 2 protons traslocation)
   3 H+ [cytosol] + NAD+ [cytosol] + Ferredoxin (reduced form 4:2) [cytosol] → NADH [cytosol] + 2 H+ [extracellular space] + Ferredoxin (oxidized form 4:2) [cytosol]
   Genes: rsxC and rnfB and HMPREF0634_RS00085 and rsxA and rsxE and HMPREF0634_RS00080

51. Sulfur diffusion
   Sulfur [extracellular space] ⇌ Sulfur [cytosol]
   Genes: none (spontaneous)

52. Taurine transport via ABC system, EC 3.6.3.36
   ATP [cytosol] + H2O [cytosol] + Taurine [extracellular space] → ADP [cytosol] + H+ [cytosol] + Phosphate [cytosol] + Taurine [cytosol]
   Genes: HMPREF0634_RS08390 and HMPREF0634_RS08395 and WP_050786378.1

53. Thymidine transport in via proton symport
   H+ [extracellular space] + Thymidine [extracellular space] → H+ [cytosol] + Thymidine [cytosol]

54. Thymine transport inout via proton symport
   H+ [extracellular space] + Thymine [extracellular space] ⇌ H+ [cytosol] + Thymine [cytosol]

55. L threonine reversible transport via proton symport
   H+ [extracellular space] + L-Threonine [extracellular space] ⇌ H+ [cytosol] + L-Threonine [cytosol]
   Genes: HMPREF0634_RS05555

56. L tryptophan reversible transport via proton symport
   H+ [extracellular space] + L-Tryptophan [extracellular space] ⇌ H+ [cytosol] + L-Tryptophan [cytosol]
   Genes: WP_040565574.1

57. Tetradecanoate transport via proton symport
   H+ [periplasm] + Tetradecanoate (n-C14:0) [periplasm] → H+ [cytosol] + Tetradecanoate (n-C14:0) [cytosol]

58. L valine reversible transport via proton symport
   H+ [extracellular space] + L-Valine [extracellular space] ⇌ H+ [cytosol] + L-Valine [cytosol]
   Genes: brnQ

59. Xanthine transport in via proton symport
   H+ [extracellular space] + Xanthine [extracellular space] → H+ [cytosol] + Xanthine [cytosol]
   Genes: WP_040565718.1

60. Cobalt transport via ABC system
   ATP [cytosol] + H2O [cytosol] + Co2+ [extracellular space] → ADP [cytosol] + Co2+ [cytosol] + H+ [cytosol] + Phosphate [cytosol]
   Genes: HMPREF0634_RS09065 and HMPREF0634_RS09055 and HMPREF0634_RS09060

61. Cobalt (Co+2) transport via diffusion (extracellular to cytoplasm)
   Co2+ [cytosol] ⇌ Co2+ [extracellular space]

62. Copper transport via ABC system, EC 3.6.3.4
   ATP [cytosol] + H2O [cytosol] + Cu2+ [extracellular space] → ADP [cytosol] + Cu2+ [cytosol] + H+ [cytosol] + Phosphate [cytosol]

63. Copper export via ATPase, EC 3.6.3.4
   ATP [cytosol] + Cu2+ [cytosol] + H2O [cytosol] → ADP [cytosol] + H+ [cytosol] + Phosphate [cytosol] + Cu2+ [extracellular space]
   Genes: HMPREF0634_RS04690

64. Nitrite transport in via proton symport, reversible
   H+ [extracellular space] + Nitrite [extracellular space] ⇌ H+ [cytosol] + Nitrite [cytosol]
   Genes: HMPREF0634_RS08285

65. Nitrite transport out via proton antiport
   Nitrite [cytosol] + H+ [extracellular space] → H+ [cytosol] + Nitrite [extracellular space]
   Genes: HMPREF0634_RS08285

Genes: HMPREF0634_RS02780, HMPREF0634_RS07730, HMPREF0634_RS04750, HMPREF0634_RS01190, WP_040565937.1, HMPREF0634_RS10055, WP_040565904.1, HMPREF0634_RS09065, HMPREF0634_RS09055, HMPREF0634_RS09060, HMPREF0634_RS04690, HMPREF0634_RS03170, HMPREF0634_RS01895, obgE, feoB, HMPREF0634_RS02960, HMPREF0634_RS03480, ptsP, HMPREF0634_RS03985, HMPREF0634_RS04345, HMPREF0634_RS08070, HMPREF0634_RS08075, HMPREF0634_RS05545, brnQ, HMPREF0634_RS06955, HMPREF0634_RS00900, HMPREF0634_RS00905, HMPREF0634_RS00895, HMPREF0634_RS04710, mgtE, WP_007787976.1, HMPREF0634_RS08285, HMPREF0634_RS05640, HMPREF0634_RS02895, rsxC, rnfB, HMPREF0634_RS00085, rsxA, rsxE, HMPREF0634_RS00080, HMPREF0634_RS08390, HMPREF0634_RS08395, WP_050786378.1, HMPREF0634_RS05555, WP_040565574.1, WP_040565718.1

Subsystem: Transport